Naphthalene degradation in Lactiplantibacillus plantarum
Subsystem of Lactobacillus plantarum strain TISTR875 (Tjmoutinho/Lactobacillus), a genome-scale metabolic model of Lactiplantibacillus plantarum. It holds 7 reactions and 6 genes.
The model file names no subsystems; reactions are grouped by the subsystem or pathway that their identifiers have in BiGG, VMH, KEGG or MetaCyc, so a group may be only a fragment of its pathway.

reaction | equation | compartment | EC | gene rule | PMID
rxn04723_c: rxn04723 | H2O + NAD + 3-Methylsalicylaldehyde <=> NADH + 2 H+ + 3-Methylsalicylate | cytosol | 1.2.1.- | 1590_._348_._peg_._2764 | -
rxn04736_c: (2-naphthyl)methanol:NAD+ oxidoreductase | NAD + (2-Naphthyl)methanol <=> NADH + H+ + 2-Naphthaldehyde | cytosol | 1.1.1.1 | 1590_._348_._peg_._2267 or 1590_._348_._peg_._2504 or 1590_._348_._peg_._2618 or 1590_._348_._peg_._707 or 1590_._348_._peg_._962 | -
rxn04737_c: rxn04737 | H2O + NAD + 2-Naphthaldehyde <=> NADH + 2 H+ + 2-Naphthoic acid | cytosol | 1.2.1.- | 1590_._348_._peg_._2764 | -
rxn02107_c: salicylaldehyde:NAD+ oxidoreductase | H2O + NAD + Salicylaldehyde <=> NADH + 2 H+ + SALC | cytosol | 1.2.1.-, 1.2.1.65 | 1590_._348_._peg_._2764 | -
rxn04726_c: 1-hydroxymethylnaphthalene:NAD+ oxidoreductase | NAD + 1-Naphthalenemethanol <=> NADH + H+ + 1-Naphthaldehyde | cytosol | 1.1.1.1 | 1590_._348_._peg_._2267 or 1590_._348_._peg_._2504 or 1590_._348_._peg_._2618 or 1590_._348_._peg_._707 or 1590_._348_._peg_._962 | -
rxn04727_c: rxn04727 | H2O + NAD + 1-Naphthaldehyde <=> NADH + 2 H+ + 1-Naphthoic acid | cytosol | 1.2.1.- | 1590_._348_._peg_._2764 | -
rxn04744_c: rxn04744 | H2O + NAD + 4-Hydroxymethylsalicylaldehyde <=> NADH + 2 H+ + 4-Hydroxymethylsalicylate | cytosol | 1.2.1.- | 1590_._348_._peg_._2764 | -

Genes: 1590_._348_._peg_._2764, 1590_._348_._peg_._2267, 1590_._348_._peg_._2504, 1590_._348_._peg_._2618, 1590_._348_._peg_._707, 1590_._348_._peg_._962